# Fatty acid metabolism - Acinetobacter sp. AS23
KEGG pathway aasz01212
Organism: Acinetobacter sp. AS23 (Prokaryotes > Bacteria > other Gammaproteobacteria > Acinetobacter)
The steps and any description are KEGG's general ones. This genome's genes are matched to them by orthology.
Only part of this genome's gene assignments is listed here.
Class: Pathway map

beta-Oxidation (module M00087, complete in this genome)
1) Palmitoyl-CoA => trans-Hexadec-2-enoyl-CoA. Reaction R01279.
2) trans-Hexadec-2-enoyl-CoA <=> (S)-3-Hydroxyhexadecanoyl-CoA. (S)-3-Hydroxyhexadecanoyl-CoA <=> trans-Hexadec-2-enoyl-CoA + H2O (R04738, EC 4.2.1.17). Catalysed by 3-hydroxyacyl-CoA dehydrogenase / enoyl-CoA hydratase / 3-hydroxybutyryl-CoA epimerase / enoyl-CoA isomerase: fadB (K6I41_17450).
3) (S)-3-Hydroxyhexadecanoyl-CoA <=> 3-Oxopalmitoyl-CoA. (S)-3-Hydroxyhexadecanoyl-CoA + NAD+ <=> 3-Oxopalmitoyl-CoA + NADH + H+ (R04737, EC 1.1.1.35). Catalysed by 3-hydroxyacyl-CoA dehydrogenase / enoyl-CoA hydratase / 3-hydroxybutyryl-CoA epimerase / enoyl-CoA isomerase: fadB.
4) 3-Oxopalmitoyl-CoA <=> Tetradecanoyl-CoA + Acetyl-CoA. Tetradecanoyl-CoA + Acetyl-CoA <=> CoA + 3-Oxopalmitoyl-CoA (R03991, EC 2.3.1.16). Catalysed by acetyl-CoA acyltransferase: fadA (K6I41_17455).
5) Tetradecanoyl-CoA => trans-Tetradec-2-enoyl-CoA. Reaction R03990.
6) trans-Tetradec-2-enoyl-CoA <=> (S)-3-Hydroxytetradecanoyl-CoA. (S)-3-Hydroxytetradecanoyl-CoA <=> trans-Tetradec-2-enoyl-CoA + H2O (R04740, EC 4.2.1.17). Catalysed by 3-hydroxyacyl-CoA dehydrogenase / enoyl-CoA hydratase / 3-hydroxybutyryl-CoA epimerase / enoyl-CoA isomerase: fadB.
7) (S)-3-Hydroxytetradecanoyl-CoA <=> 3-Oxotetradecanoyl-CoA. (S)-3-Hydroxytetradecanoyl-CoA + NAD+ <=> 3-Oxotetradecanoyl-CoA + NADH (R04739, EC 1.1.1.35). Catalysed by 3-hydroxyacyl-CoA dehydrogenase / enoyl-CoA hydratase / 3-hydroxybutyryl-CoA epimerase / enoyl-CoA isomerase: fadB.
8) 3-Oxotetradecanoyl-CoA <=> Lauroyl-CoA + Acetyl-CoA. Lauroyl-CoA + Acetyl-CoA <=> CoA + 3-Oxotetradecanoyl-CoA (R03858, EC 2.3.1.16). Catalysed by acetyl-CoA acyltransferase: fadA.
9) Lauroyl-CoA => 2-trans-Dodecenoyl-CoA. Reaction R03857.
10) 2-trans-Dodecenoyl-CoA <=> (S)-3-Hydroxydodecanoyl-CoA. (S)-3-Hydroxydodecanoyl-CoA <=> 2-trans-Dodecenoyl-CoA + H2O (R04170, EC 4.2.1.17). Catalysed by 3-hydroxyacyl-CoA dehydrogenase / enoyl-CoA hydratase / 3-hydroxybutyryl-CoA epimerase / enoyl-CoA isomerase: fadB.
11) (S)-3-Hydroxydodecanoyl-CoA <=> 3-Oxododecanoyl-CoA. (S)-3-Hydroxydodecanoyl-CoA + NAD+ <=> 3-Oxododecanoyl-CoA + NADH + H+ (R04741, EC 1.1.1.35). Catalysed by 3-hydroxyacyl-CoA dehydrogenase / enoyl-CoA hydratase / 3-hydroxybutyryl-CoA epimerase / enoyl-CoA isomerase: fadB.
12) 3-Oxododecanoyl-CoA <=> Decanoyl-CoA + Acetyl-CoA. Decanoyl-CoA + Acetyl-CoA <=> CoA + 3-Oxododecanoyl-CoA (R04742, EC 2.3.1.16). Catalysed by acetyl-CoA acyltransferase: fadA.
13) Decanoyl-CoA => trans-Dec-2-enoyl-CoA. Reaction R04754.
14) trans-Dec-2-enoyl-CoA <=> (S)-Hydroxydecanoyl-CoA. (S)-Hydroxydecanoyl-CoA <=> trans-Dec-2-enoyl-CoA + H2O (R04744, EC 4.2.1.17). Catalysed by 3-hydroxyacyl-CoA dehydrogenase / enoyl-CoA hydratase / 3-hydroxybutyryl-CoA epimerase / enoyl-CoA isomerase: fadB.
15) (S)-Hydroxydecanoyl-CoA <=> 3-Oxodecanoyl-CoA. Reaction R04743.
16) 3-Oxodecanoyl-CoA <=> Octanoyl-CoA + Acetyl-CoA. Octanoyl-CoA + Acetyl-CoA <=> CoA + 3-Oxodecanoyl-CoA (R03778, EC 2.3.1.16). Catalysed by acetyl-CoA acyltransferase: fadA.
17) Octanoyl-CoA => trans-Oct-2-enoyl-CoA. Reaction R03777.
18) trans-Oct-2-enoyl-CoA <=> (S)-3-Hydroxyoctanoyl-CoA. (S)-3-Hydroxyoctanoyl-CoA <=> trans-Oct-2-enoyl-CoA + H2O (R04746, EC 4.2.1.17). Catalysed by 3-hydroxyacyl-CoA dehydrogenase / enoyl-CoA hydratase / 3-hydroxybutyryl-CoA epimerase / enoyl-CoA isomerase: fadB.
19) (S)-3-Hydroxyoctanoyl-CoA <=> 3-Oxooctanoyl-CoA. (S)-3-Hydroxyoctanoyl-CoA + NAD+ <=> 3-Oxooctanoyl-CoA + NADH + H+ (R04745, EC 1.1.1.35). Catalysed by 3-hydroxyacyl-CoA dehydrogenase / enoyl-CoA hydratase / 3-hydroxybutyryl-CoA epimerase / enoyl-CoA isomerase: fadB.
20) 3-Oxooctanoyl-CoA <=> Hexanoyl-CoA + Acetyl-CoA. Hexanoyl-CoA + Acetyl-CoA <=> CoA + 3-Oxooctanoyl-CoA (R04747, EC 2.3.1.16). Catalysed by acetyl-CoA acyltransferase: fadA.
21) Hexanoyl-CoA => trans-Hex-2-enoyl-CoA. Reaction R04751.
22) trans-Hex-2-enoyl-CoA <=> (S)-Hydroxyhexanoyl-CoA. (S)-Hydroxyhexanoyl-CoA <=> trans-Hex-2-enoyl-CoA + H2O (R04749, EC 4.2.1.17). Catalysed by 3-hydroxyacyl-CoA dehydrogenase / enoyl-CoA hydratase / 3-hydroxybutyryl-CoA epimerase / enoyl-CoA isomerase: fadB.
23) (S)-Hydroxyhexanoyl-CoA <=> 3-Oxohexanoyl-CoA. (S)-Hydroxyhexanoyl-CoA + NAD+ <=> 3-Oxohexanoyl-CoA + NADH + H+ (R04748, EC 1.1.1.35). Catalysed by 3-hydroxyacyl-CoA dehydrogenase / enoyl-CoA hydratase / 3-hydroxybutyryl-CoA epimerase / enoyl-CoA isomerase: fadB.
24) 3-Oxohexanoyl-CoA <=> Butanoyl-CoA + Acetyl-CoA. Acetyl-CoA + Butanoyl-CoA <=> CoA + 3-Oxohexanoyl-CoA (R01177, EC 2.3.1.16). Catalysed by acetyl-CoA acyltransferase: fadA.
25) Butanoyl-CoA <=> Crotonoyl-CoA. Reaction R01175.
26) Crotonoyl-CoA <=> (S)-3-Hydroxybutanoyl-CoA. (S)-3-Hydroxybutanoyl-CoA <=> Crotonoyl-CoA + H2O (R03026, EC 4.2.1.17). Catalysed by 3-hydroxyacyl-CoA dehydrogenase / enoyl-CoA hydratase / 3-hydroxybutyryl-CoA epimerase / enoyl-CoA isomerase: fadB.
27) (S)-3-Hydroxybutanoyl-CoA <=> Acetoacetyl-CoA. (S)-3-Hydroxybutanoyl-CoA + NAD+ <=> Acetoacetyl-CoA + NADH + H+ (R01975, EC 1.1.1.35). Catalysed by 3-hydroxyacyl-CoA dehydrogenase / enoyl-CoA hydratase / 3-hydroxybutyryl-CoA epimerase / enoyl-CoA isomerase: fadB.
28) Acetoacetyl-CoA <=> Acetyl-CoA. 2 Acetyl-CoA <=> CoA + Acetoacetyl-CoA (R00238, EC 2.3.1.16). Catalysed by acetyl-CoA acyltransferase: fadA.

Further reactions
- Acetyl-[acyl-carrier protein] + Malonyl-[acyl-carrier protein] => Acetoacetyl-[acp]. Acetyl-[acyl-carrier protein] + Malonyl-[acyl-carrier protein] <=> Acetoacetyl-[acp] + CO2 + Acyl-carrier protein (R04355, EC 2.3.1.41). Catalysed by 3-oxoacyl-[acyl-carrier-protein] synthase I: K6I41_18515.
- But-2-enoyl-[acyl-carrier protein] => Butyryl-[acp]. Butyryl-[acp] + NAD+ <=> But-2-enoyl-[acyl-carrier protein] + NADH + H+ (R04429, EC 1.3.1.9). Catalysed by enoyl-[acyl-carrier protein] reductase I: K6I41_16285.
- But-2-enoyl-[acyl-carrier protein] => Butyryl-[acp]. Butyryl-[acp] + NADP+ <=> But-2-enoyl-[acyl-carrier protein] + NADPH + H+ (R04430, EC 1.3.1.10). Catalysed by enoyl-[acyl-carrier protein] reductase I: K6I41_16285.
- Butyryl-[acp] + Malonyl-[acyl-carrier protein] => 3-Oxohexanoyl-[acp]. Butyryl-[acp] + Malonyl-[acyl-carrier protein] <=> 3-Oxohexanoyl-[acp] + CO2 + Acyl-carrier protein (R04952, EC 2.3.1.41). Catalysed by 3-oxoacyl-[acyl-carrier-protein] synthase I: K6I41_18515.
- trans-Hex-2-enoyl-[acp] => Hexanoyl-[acp]. Hexanoyl-[acp] + NAD+ <=> trans-Hex-2-enoyl-[acp] + NADH + H+ (R04955, EC 1.3.1.9). Catalysed by enoyl-[acyl-carrier protein] reductase I: K6I41_16285.
- trans-Hex-2-enoyl-[acp] => Hexanoyl-[acp]. Hexanoyl-[acp] + NADP+ <=> trans-Hex-2-enoyl-[acp] + NADPH + H+ (R04956, EC 1.3.1.10). Catalysed by enoyl-[acyl-carrier protein] reductase I: K6I41_16285.
- Hexanoyl-[acp] + Malonyl-[acyl-carrier protein] => 3-Oxooctanoyl-[acp]. Hexanoyl-[acp] + Malonyl-[acyl-carrier protein] <=> 3-Oxooctanoyl-[acp] + CO2 + Acyl-carrier protein (R04957, EC 2.3.1.41). Catalysed by 3-oxoacyl-[acyl-carrier-protein] synthase I: K6I41_18515.
- trans-Oct-2-enoyl-[acp] => Octanoyl-[acp]. Octanoyl-[acp] + NAD+ <=> trans-Oct-2-enoyl-[acp] + NADH + H+ (R04958, EC 1.3.1.9). Catalysed by enoyl-[acyl-carrier protein] reductase I: K6I41_16285.
- trans-Oct-2-enoyl-[acp] => Octanoyl-[acp]. Octanoyl-[acp] + NADP+ <=> trans-Oct-2-enoyl-[acp] + NADPH + H+ (R04959, EC 1.3.1.10). Catalysed by enoyl-[acyl-carrier protein] reductase I: K6I41_16285.
- Octanoyl-[acp] + Malonyl-[acyl-carrier protein] => 3-Oxodecanoyl-[acp]. Octanoyl-[acp] + Malonyl-[acyl-carrier protein] <=> 3-Oxodecanoyl-[acp] + CO2 + Acyl-carrier protein (R04960, EC 2.3.1.41). Catalysed by 3-oxoacyl-[acyl-carrier-protein] synthase I: K6I41_18515.
- trans-Dec-2-enoyl-[acp] => Decanoyl-[acp]. Decanoyl-[acp] + NAD+ <=> trans-Dec-2-enoyl-[acp] + NADH + H+ (R04961, EC 1.3.1.9). Catalysed by enoyl-[acyl-carrier protein] reductase I: K6I41_16285.
- trans-Dec-2-enoyl-[acp] => Decanoyl-[acp]. Decanoyl-[acp] + NADP+ <=> trans-Dec-2-enoyl-[acp] + NADPH + H+ (R04962, EC 1.3.1.10). Catalysed by enoyl-[acyl-carrier protein] reductase I: K6I41_16285.
- Decanoyl-[acp] + Malonyl-[acyl-carrier protein] => 3-Oxododecanoyl-[acp]. Decanoyl-[acp] + Malonyl-[acyl-carrier protein] <=> 3-Oxododecanoyl-[acp] + CO2 + Acyl-carrier protein (R04963, EC 2.3.1.41). Catalysed by 3-oxoacyl-[acyl-carrier-protein] synthase I: K6I41_18515.
- trans-Dodec-2-enoyl-[acp] => Dodecanoyl-[acyl-carrier protein]. Dodecanoyl-[acyl-carrier protein] + NAD+ <=> trans-Dodec-2-enoyl-[acp] + NADH + H+ (R04724, EC 1.3.1.9). Catalysed by enoyl-[acyl-carrier protein] reductase I: K6I41_16285.
- trans-Dodec-2-enoyl-[acp] => Dodecanoyl-[acyl-carrier protein]. Dodecanoyl-[acyl-carrier protein] + NADP+ <=> trans-Dodec-2-enoyl-[acp] + NADPH + H+ (R04725, EC 1.3.1.10). Catalysed by enoyl-[acyl-carrier protein] reductase I: K6I41_16285.
- Dodecanoyl-[acyl-carrier protein] + Malonyl-[acyl-carrier protein] => 3-Oxotetradecanoyl-[acp]. Dodecanoyl-[acyl-carrier protein] + Malonyl-[acyl-carrier protein] <=> 3-Oxotetradecanoyl-[acp] + CO2 + Acyl-carrier protein (R04726, EC 2.3.1.41). Catalysed by 3-oxoacyl-[acyl-carrier-protein] synthase I: K6I41_18515.
- trans-Tetradec-2-enoyl-[acp] => Tetradecanoyl-[acp]. Tetradecanoyl-[acp] + NAD+ <=> trans-Tetradec-2-enoyl-[acp] + NADH + H+ (R04966, EC 1.3.1.9). Catalysed by enoyl-[acyl-carrier protein] reductase I: K6I41_16285.
- trans-Tetradec-2-enoyl-[acp] => Tetradecanoyl-[acp]. Tetradecanoyl-[acp] + NADP+ <=> trans-Tetradec-2-enoyl-[acp] + NADPH + H+ (R04967, EC 1.3.1.10). Catalysed by enoyl-[acyl-carrier protein] reductase I: K6I41_16285.
- Tetradecanoyl-[acp] + Malonyl-[acyl-carrier protein] => 3-Oxohexadecanoyl-[acp]. Tetradecanoyl-[acp] + Malonyl-[acyl-carrier protein] <=> 3-Oxohexadecanoyl-[acp] + CO2 + Acyl-carrier protein (R04968, EC 2.3.1.41). Catalysed by 3-oxoacyl-[acyl-carrier-protein] synthase I: K6I41_18515.
- trans-Hexadec-2-enoyl-[acp] => Hexadecanoyl-[acp]. Hexadecanoyl-[acp] + NAD+ <=> trans-Hexadec-2-enoyl-[acp] + NADH + H+ (R04969, EC 1.3.1.9). Catalysed by enoyl-[acyl-carrier protein] reductase I: K6I41_16285.
- trans-Hexadec-2-enoyl-[acp] => Hexadecanoyl-[acp]. Hexadecanoyl-[acp] + NADP+ <=> trans-Hexadec-2-enoyl-[acp] + NADPH + H+ (R04970, EC 1.3.1.10). Catalysed by enoyl-[acyl-carrier protein] reductase I: K6I41_16285.
- Acetyl-CoA => Malonyl-CoA. ATP + Acetyl-CoA + HCO3- <=> ADP + Orthophosphate + Malonyl-CoA (R00742, EC 6.4.1.2). Catalysed by acetyl-CoA carboxylase, biotin carboxylase subunit: accC (K6I41_07180); acetyl-CoA carboxylase carboxyl transferase subunit beta: accD (K6I41_03000); acetyl-CoA carboxylase biotin carboxyl carrier protein: K6I41_07185.
- Hexadecanoyl-[acp] => 3-Oxostearoyl-[acp]. Hexadecanoyl-[acp] + Malonyl-[acyl-carrier protein] <=> 3-Oxostearoyl-[acp] + Acyl-carrier protein + CO2 (R07762, EC 2.3.1.41). Catalysed by 3-oxoacyl-[acyl-carrier-protein] synthase I: K6I41_18515.
- (2E)-Octadecenoyl-[acp] => Octadecanoyl-[acyl-carrier protein]. (2E)-Octadecenoyl-[acp] + NADH + H+ <=> Octadecanoyl-[acyl-carrier protein] + NAD+ (R07765, EC 1.3.1.9). Catalysed by enoyl-[acyl-carrier protein] reductase I: K6I41_16285.

Modules complete in this genome
- beta-Oxidation (M00087)
